Lactobacillus rhamnosus strain Lrh30 (Tjmoutinho/Lactobacillus): Fructose and mannose metabolism
Organism: Lacticaseibacillus rhamnosus
9 reactions and 17 genes.
The model file names no subsystems; reactions are grouped by the subsystem or pathway that their identifiers have in BiGG, VMH, KEGG or MetaCyc, so a group may be only a fragment of its pathway.

- NADPH + H+ + L-Sorbose 1P <=> NADP + Sorbitol 6-phosphate in the cytosol. rxn02313 (EC 1.1.1.-), encoded by 47715_._156_._peg_._602.
- ATP + L-Fucose <=> ADP + H+ + L-Fucose 1-phosphate in the cytosol. ATP:6-deoxy-L-galactose 1-phosphotransferase (EC 2.7.1.52), encoded by 47715_._156_._peg_._1712.
- ATP + D-Fructose <=> ADP + H+ + D-fructose-1-phosphate in the cytosol. ATP:D-fructose 1-phosphotransferase (EC 2.7.1.3), encoded by 47715_._156_._peg_._2872.
- ATP + D-fructose-1-phosphate <=> ADP + H+ + D-fructose-1,6-bisphosphate in the cytosol. ATP:D-fructose-1-phosphate 6-phosphotransferase (EC 2.7.1.56), encoded by ((47715_._156_._peg_._2692 or 47715_._156_._peg_._882) and 47715_._156_._peg_._1712) or 47715_._156_._peg_._895.
- D-fructose-1-phosphate <=> Glycerone-phosphate + D-Glyceraldehyde in the cytosol. D-Fructose 1-phosphate D-glyceraldehyde-3-phosphate-lyase (EC 4.1.2.13), encoded by 47715_._156_._peg_._1225 or 47715_._156_._peg_._1376 or 47715_._156_._peg_._2982 or 47715_._156_._peg_._3065.
- L-Rhamnulose 1-phosphate <=> Glycerone-phosphate + L-Lactaldehyde in the cytosol. L-Rhamnulose-1-phosphate lactaldehyde-lyase (EC 4.1.2.19), encoded by (47715_._156_._peg_._2711 or 47715_._156_._peg_._2936) or 47715_._156_._peg_._1237.
- L-Rhamnose <=> L-Rhamnulose in the cytosol. L-Rhamnose ketol-isomerase (EC 5.3.1.14), encoded by 47715_._156_._peg_._2712 or 47715_._156_._peg_._2712.
- ATP + L-Rhamnulose <=> ADP + H+ + L-Rhamnulose 1-phosphate in the cytosol. ATP:L-rhamnulose 1-phosphotransferase (EC 2.7.1.5), encoded by 47715_._156_._peg_._2714 or 47715_._156_._peg_._595.
- D-mannose-6-phosphate <=> D-Mannose1-phosphate in the cytosol. D-Mannose 6-phosphate 1,6-phosphomutase (EC 5.4.2.8), encoded by 47715_._156_._peg_._11.

Genes: 47715_._156_._peg_._2692, 47715_._156_._peg_._882, 47715_._156_._peg_._1712, 47715_._156_._peg_._895, 47715_._156_._peg_._2714, 47715_._156_._peg_._595, 47715_._156_._peg_._602, 47715_._156_._peg_._2872, 47715_._156_._peg_._1225, 47715_._156_._peg_._1376, 47715_._156_._peg_._2982, 47715_._156_._peg_._3065, 47715_._156_._peg_._2712, 47715_._156_._peg_._2711, 47715_._156_._peg_._2936, 47715_._156_._peg_._1237, 47715_._156_._peg_._11